A KEGG organism pathway
Organism: Brucella melitensis NI (Prokaryotes > Bacteria > Alphaproteobacteria > Brucella)
Derived from the reference map by orthology, which does not show that the pathway is active here.

Reactions
UDP-N-acetyl-alpha-D-glucosamine => UDP-N-acetyl-3-(1-carboxyvinyl)-D-glucosamine. Phosphoenolpyruvate + UDP-N-acetyl-alpha-D-glucosamine <=> UDP-N-acetyl-3-(1-carboxyvinyl)-D-glucosamine + Orthophosphate (R00660, EC 2.5.1.7). Catalysed by UDP-N-acetylglucosamine 1-carboxyvinyltransferase: BMNI_I0283.
UDP-N-acetyl-3-(1-carboxyvinyl)-D-glucosamine => UDP-N-acetylmuramate. UDP-N-acetylmuramate + NAD+ <=> UDP-N-acetyl-3-(1-carboxyvinyl)-D-glucosamine + NADH + H+ (R03191, EC 1.3.1.98). Catalysed by UDP-N-acetylmuramate dehydrogenase: BMNI_I1382.
UDP-N-acetylmuramate => UDP-N-acetylmuramoyl-L-alanine. ATP + UDP-N-acetylmuramate + L-Alanine <=> ADP + Orthophosphate + UDP-N-acetylmuramoyl-L-alanine (R03193, EC 6.3.2.8). Catalysed by UDP-N-acetylmuramate--alanine ligase: BMNI_I1383.
UDP-N-acetylmuramoyl-L-alanine => UDP-N-acetylmuramoyl-L-alanyl-D-glutamate. ATP + UDP-N-acetylmuramoyl-L-alanine + D-Glutamate <=> ADP + Orthophosphate + UDP-N-acetylmuramoyl-L-alanyl-D-glutamate (R02783, EC 6.3.2.9). Catalysed by UDP-N-acetylmuramoylalanine--D-glutamate ligase: BMNI_I1386.
UDP-N-acetylmuramoyl-L-alanyl-gamma-D-glutamyl-L-lysine + D-Alanyl-D-alanine => UDPMurNAc(oyl-L-Ala-D-gamma-Glu-L-Lys-D-Ala-D-Ala). ATP + UDP-N-acetylmuramoyl-L-alanyl-gamma-D-glutamyl-L-lysine + D-Alanyl-D-alanine <=> ADP + Orthophosphate + UDPMurNAc(oyl-L-Ala-D-gamma-Glu-L-Lys-D-Ala-D-Ala) (R04573, EC 6.3.2.10). Catalysed by UDP-N-acetylmuramoyl-tripeptide--D-alanyl-D-alanine ligase: BMNI_I1388.
UDPMurNAc(oyl-L-Ala-D-gamma-Glu-L-Lys-D-Ala-D-Ala) + di-trans,poly-cis-Undecaprenyl phosphate => MurAc(oyl-L-Ala-D-gamma-Glu-L-Lys-D-Ala-D-Ala)-diphospho-undecaprenol. UDPMurNAc(oyl-L-Ala-D-gamma-Glu-L-Lys-D-Ala-D-Ala) + di-trans,poly-cis-Undecaprenyl phosphate <=> UMP + MurAc(oyl-L-Ala-D-gamma-Glu-L-Lys-D-Ala-D-Ala)-diphospho-undecaprenol (R05629, EC 2.7.8.13). Catalysed by phospho-N-acetylmuramoyl-pentapeptide-transferase: BMNI_I1387.
MurAc(oyl-L-Ala-D-gamma-Glu-L-Lys-D-Ala-D-Ala)-diphospho-undecaprenol => Undecaprenyl-diphospho-N-acetylmuramoyl-(N-acetylglucosamine)-L-alanyl-gamma-D-glutamyl-L-lysyl-D-alanyl-D-alanine. MurAc(oyl-L-Ala-D-gamma-Glu-L-Lys-D-Ala-D-Ala)-diphospho-undecaprenol + UDP-N-acetyl-alpha-D-glucosamine <=> Undecaprenyl-diphospho-N-acetylmuramoyl-(N-acetylglucosamine)-L-alanyl-gamma-D-glutamyl-L-lysyl-D-alanyl-D-alanine + UDP (R05662, EC 2.4.1.227). Catalysed by UDP-N-acetylglucosamine--N-acetylmuramyl-(pentapeptide) pyrophosphoryl-undecaprenol N-acetylglucosamine transferase: BMNI_I1384.
UDP-N-acetylmuramoyl-L-alanyl-D-glutamate => UDP-N-acetylmuramoyl-L-alanyl-gamma-D-glutamyl-meso-2,6-diaminopimelate. ATP + UDP-N-acetylmuramoyl-L-alanyl-D-glutamate + meso-2,6-Diaminoheptanedioate <=> ADP + Orthophosphate + UDP-N-acetylmuramoyl-L-alanyl-gamma-D-glutamyl-meso-2,6-diaminopimelate (R02788, EC 6.3.2.13). Catalysed by UDP-N-acetylmuramoyl-L-alanyl-D-glutamate--2,6-diaminopimelate ligase: BMNI_I1389.
UDP-N-acetylmuramoyl-L-alanyl-gamma-D-glutamyl-meso-2,6-diaminopimelate + D-Alanyl-D-alanine => UDP-N-acetylmuramoyl-L-alanyl-D-glutamyl-6-carboxy-L-lysyl-D-alanyl-D-alanine. ATP + UDP-N-acetylmuramoyl-L-alanyl-gamma-D-glutamyl-meso-2,6-diaminopimelate + D-Alanyl-D-alanine <=> ADP + Orthophosphate + UDP-N-acetylmuramoyl-L-alanyl-D-glutamyl-6-carboxy-L-lysyl-D-alanyl-D-alanine (R04617, EC 6.3.2.10). Catalysed by UDP-N-acetylmuramoyl-tripeptide--D-alanyl-D-alanine ligase: BMNI_I1388.
UDP-N-acetylmuramoyl-L-alanyl-D-glutamyl-6-carboxy-L-lysyl-D-alanyl-D-alanine + di-trans,poly-cis-Undecaprenyl phosphate => Undecaprenyl-diphospho-N-acetylmuramoyl-L-alanyl-D-glutamyl-meso-2,6-diaminopimeloyl-D-alanyl-D-alanine. UDP-N-acetylmuramoyl-L-alanyl-D-glutamyl-6-carboxy-L-lysyl-D-alanyl-D-alanine + di-trans,poly-cis-Undecaprenyl phosphate <=> UMP + Undecaprenyl-diphospho-N-acetylmuramoyl-L-alanyl-D-glutamyl-meso-2,6-diaminopimeloyl-D-alanyl-D-alanine (R05630, EC 2.7.8.13). Catalysed by phospho-N-acetylmuramoyl-pentapeptide-transferase: BMNI_I1387.
Undecaprenyl-diphospho-N-acetylmuramoyl-L-alanyl-D-glutamyl-meso-2,6-diaminopimeloyl-D-alanyl-D-alanine => Undecaprenyl-diphospho-N-acetylmuramoyl-(N-acetylglucosamine)-L-alanyl-D-glutamyl-meso-2,6-diaminopimeloyl-D-alanyl-D-alanine. Undecaprenyl-diphospho-N-acetylmuramoyl-L-alanyl-D-glutamyl-meso-2,6-diaminopimeloyl-D-alanyl-D-alanine + UDP-N-acetyl-alpha-D-glucosamine <=> Undecaprenyl-diphospho-N-acetylmuramoyl-(N-acetylglucosamine)-L-alanyl-D-glutamyl-meso-2,6-diaminopimeloyl-D-alanyl-D-alanine + UDP (R05032, EC 2.4.1.227). Catalysed by UDP-N-acetylglucosamine--N-acetylmuramyl-(pentapeptide) pyrophosphoryl-undecaprenol N-acetylglucosamine transferase: BMNI_I1384.
UDP-N-acetyl-3-(1-carboxyvinyl)-D-glucosamine => UDP-N-acetylmuramate. UDP-N-acetylmuramate + NADP+ <=> UDP-N-acetyl-3-(1-carboxyvinyl)-D-glucosamine + NADPH + H+ (R03192, EC 1.3.1.98). Catalysed by UDP-N-acetylmuramate dehydrogenase: BMNI_I1382.
D-Alanine <=> D-Alanyl-D-alanine. ATP + 2 D-Alanine <=> ADP + Orthophosphate + D-Alanyl-D-alanine (R01150, EC 6.3.2.4). Catalysed by D-alanine-D-alanine ligase: BMNI_I1381, BMNI_I1234.
trans,trans-Farnesyl diphosphate => di-trans,poly-cis-Undecaprenyl diphosphate. trans,trans-Farnesyl diphosphate + 8 Isopentenyl diphosphate <=> di-trans,poly-cis-Undecaprenyl diphosphate + 8 Diphosphate (R06447, EC 2.5.1.31). Catalysed by undecaprenyl diphosphate synthase: BMNI_I1127.
di-trans,poly-cis-Undecaprenyl diphosphate => di-trans,poly-cis-Undecaprenyl phosphate. di-trans,poly-cis-Undecaprenyl diphosphate + H2O <=> di-trans,poly-cis-Undecaprenyl phosphate + Orthophosphate (R05627, EC 3.6.1.27). Catalysed by undecaprenyl-diphosphatase: BMNI_II0983.

Other genes on the map
BMNI_I1700: monofunctional biosynthetic peptidoglycan transglycosylase [K03814; EC 2.4.99.28]
BMNI_I0903: penicillin-binding protein, 1A family [K05366; EC 2.4.99.28, 3.4.16.4]
BMNI_I0592: penicillin-binding protein, 1A family [K05366; EC 2.4.99.28, 3.4.16.4]
BMNI_I0118: penicillin-binding protein, 1A family protein [K05366; EC 2.4.99.28, 3.4.16.4]
BMNI_I1390: Penicillin-binding protein 2 [K03587; EC 3.4.16.4]
BMNI_I0969: D-alanyl-D-alanine carboxypeptidase [K07258; EC 3.4.16.4]

The pathway described above: Peptidoglycan biosynthesis - Brucella melitensis NI
KEGG pathway bmw00550
Class: Metabolism > Glycan biosynthesis and metabolism

Peptidoglycan is a macromolecule made of long aminosugar strands cross-linked by short peptides. It forms the cell wall in bacteria surrounding the cytoplasmic membrane. The glycan strands are typically comprised of repeating N-acetylglucosamine (GlcNAc) and N-acetylmuramic acid (MurNAc) disaccharides. Each MurNAc is linked to a peptide of three to five amino acid residues. Disaccharide subunits are first assembled on the cytoplasmic side of the bacterial membrane on a polyisoprenoid anchor (lipid I and II). Polymerization of disaccharide subunits by transglycosylases and cross-linking of glycan strands by transpeptidases occur on the other side of the membrane. Bacterial cell wall biosynthesis inhibitors form a major class of antibiotics.
